Histidine metabolism in Gallionella capsiferriformans ES-2
Subsystem of KBase model GCF_000145255.1, a genome-scale metabolic model of Gallionella capsiferriformans ES-2. It holds 10 reactions and 12 genes.
The model file names no subsystems; reactions are grouped by the subsystem or pathway that their identifiers have in BiGG, VMH, KEGG or MetaCyc, so a group may be only a fragment of its pathway.

1. 5-Amino-2-oxopentanoate:2-oxoglutarate aminotransferase, EC 2.6.1.9
   2-Oxoglutarate + L-histidinol-phosphate <=> L-Glutamate + imidazole acetol-phosphate  (cytosol)
   Genes: GALF_RS05695 and GALF_RS02195
   KEGG R03243

2. 1-(5-phospho-D-ribosyl)-ATP:diphosphate phospho-alpha-D-ribosyl-transferase, EC 2.4.2.17
   ATP + PRPP => PPi + H+ + Phosphoribosyl-ATP  (cytosol)
   Genes: GALF_RS02740 or GALF_RS06275
   KEGG R01071

3. Phosphoribosyl-ATP pyrophosphohydrolase, EC 3.6.1.31
   H2O + Phosphoribosyl-ATP => PPi + 2 H+ + Phosphoribosyl-AMP  (cytosol)
   Genes: GALF_RS02225 and GALF_RS02220
   KEGG R04035

4. 1-(5-phospho-D-ribosyl)-AMP 1,6-hydrolase, EC 3.5.4.19
   H2O + Phosphoribosyl-AMP <=> phosphoribosylformiminoaicar-phosphate  (cytosol)
   Genes: GALF_RS02225 and GALF_RS02220
   KEGG R04037

5. N-(5'-Phospho-D-ribosylformimino)-5-amino-1- (5''-phospho-D-ribosyl)-4-imidazolecarboxamide ketol-isomerase, EC 5.3.1.16
   H+ + phosphoribosylformiminoaicar-phosphate <=> phosphoribulosylformimino-AICAR-phosphate  (cytosol)
   Genes: GALF_RS02210
   KEGG R04640

6. Imidazole-glycerol-3-phosphate synthase, EC 2.4.2.-, 4.1.3.-, 4.3.2.10
   L-Glutamine + phosphoribulosylformimino-AICAR-phosphate => L-Glutamate + 2 H+ + D-erythro-imidazol-glycerol-phosphate + AICAR  (cytosol)
   Genes: GALF_RS02205 and GALF_RS02215
   KEGG R04558

7. D-erythro-1-(Imidazol-4-yl)glycerol 3-phosphate hydro-lyase, EC 4.2.1.19
   D-erythro-imidazol-glycerol-phosphate => H2O + imidazole acetol-phosphate  (cytosol)
   Genes: GALF_RS02200
   KEGG R03457

8. L-Histidinol-phosphate phosphohydrolase, EC 3.1.3.15
   H2O + L-histidinol-phosphate => Phosphate + L-Histidinol  (cytosol)
   Genes: GALF_RS10475
   KEGG R03013

9. L-Histidinol:NAD+ oxidoreductase, EC 1.1.1.23
   NAD + L-Histidinol <=> NADH + H+ + L-Histidinal  (cytosol)
   Genes: GALF_RS02745
   KEGG R03012

10. L-Histidinal:NAD+ oxidoreductase, EC 1.1.1.23
   H2O + NAD + L-Histidinal => NADH + 2 H+ + L-Histidine  (cytosol)
   Genes: GALF_RS02745
   KEGG R01163